16bestgem Ectocarpus sp7: cardiolipin biosynthesis III
Organism: Ectocarpus
3 reactions and 6 genes.

1. 3-phosphatidyl-1'-glycerol-3'-phosphate synthase
   a CDP-diacylglycerol + sn-glycerol 3-phosphate => CMP + a phosphatidylglycerophosphate + H+  (cytosol)
   Genes: Ec_11_001460_1

2. PGP phosphatase
   a phosphatidylglycerophosphate + H2O => a phosphatidylglycerol + phosphate  (cytosol)
   Genes: (Ec_20_004780_1) or (Ec_11_003580_1) or (Ec_14_006420_1) or (Ec_00_008440_1)

3. RXN0-7012
   a phosphatidylethanolamine + a phosphatidylglycerol => a cardiolipin + ethanolamine  (cytosol)
   Genes: Ec_04_002700_1